Gut microbiome atlas model msp_0032: Glycerolipid metabolism
Organism: Alistipes onderdonkii (metagenomic species pangenome msp_0032)
13 reactions.
The model file names no subsystems; reactions are grouped by the subsystem or pathway that their identifiers have in BiGG, VMH, KEGG or MetaCyc, so a group may be only a fragment of its pathway.

reaction | equation | compartment | EC | gene rule | PMID
rxn00763: Glycerol:NAD+ oxidoreductase | NADH + H+ + D-Glyceraldehyde → NAD + Glycerol | cytosol | 1.1.1.1, 1.1.1.2, 1.1.1.21, 1.1.1.72 | - | -
rxn00615: ATP:glycerol 3-phosphotransferase | ATP + Glycerol → ADP + Glycerol-3-phosphate | cytosol | 2.7.1.30 | - | -
rxn05901: acyl-CoA:sn-glycerol-3-phosphate 1-O-acyltransferase | Glycerol-3-phosphate + Acyl-CoA → CoA + 1-Acyl-sn-glycerol 3-phosphate | cytosol | 2.3.1.15 | - | -
rxn06140: 1-acylglycerol-3-phosphate O-acyltransferase | 1-Acyl-sn-glycerol 3-phosphate + Acyl-CoA → CoA + 1,2-diacyl-sn-glycerol 3-phosphate | cytosol | 2.3.1.51 | - | -
rxn00765: Glycerol:NADP+ oxidoreductase | NADPH + H+ + D-Glyceraldehyde → NADP + Glycerol | cytosol | 1.1.1.1, 1.1.1.2, 1.1.1.21, 1.1.1.72 | - | -
rxn01286: D-Glyceraldehyde:NAD+ oxidoreductase | H2O + NAD + D-Glyceraldehyde → NADH + 2 H+ + Glycerate | cytosol | 1.2.1.3 | - | -
rxn02235: propane-1,3-diol:NAD+ 1-oxidoreductase | NADH + H+ + 3-Hydroxypropanal → NAD + 1,3-Propanediol | cytosol | 1.1.1.202 | - | -
rxn06850: Phosphatidylglycerol:membrane-derived-oligosaccharide-D-glucose | Phosphatidylglycerol + Diglucosyl-diacylglycerol ⇌ 1,2-Diacyl-sn-glycerol + Glycerophosphoglycoglycerolipid | cytosol | 2.7.8.20 | - | -
rxn06139: ATP:1,2-diacylglycerol 3-phosphotransferase | ATP + 1,2-Diacyl-sn-glycerol → ADP + 1,2-diacyl-sn-glycerol 3-phosphate | cytosol | 2.7.1.107 | - | -
rxn06217: 1,2-Diacyl-sn-glycerol acylhydrolase | H2O + 1,2-Diacyl-sn-glycerol → Carboxylic acid + H+ + Glyceride | cytosol | 3.1.1.3, 3.1.1.79 | - | -
rxn06219: UDPglucose:1,2-diacylglycerol 3-D-glucosyltransferase | UDP-glucose + 1,2-Diacyl-sn-glycerol ⇌ UDP + Glcbeta1->3acyl2Gro | cytosol | 2.4.1.157 | - | -
rxn07172: UDP-sulfoquinovose:diacylglycerol alpha-D-sulfoquinovosyltransferase | UDP-6-sulfoquinovose + 1,2-Diacyl-sn-glycerol ⇌ UDP + SQDG | cytosol | 2.4.1.- | - | -
rxn11609: Digalactosyl-diacylglycerol galactohydrolase | H2O + DGDG → Galactose + MGDG | cytosol | 3.2.1.22 | - | -